P1_H7 (Mvgnu/glyclact): Cofactor and Prosthetic Group Biosynthesis
Organism: an organism or community that the file does not name
159 reactions and 173 genes.
The model file names no subsystems; reactions are grouped by the subsystem or pathway that their identifiers have in BiGG, VMH, KEGG or MetaCyc, so a group may be only a fragment of its pathway.

reaction | equation | compartment | EC | gene rule | PMID
P-aminobenzoyl-glutamate hydrolase | 4-aminobenzoyl-glutamate + H2O <=> 4-Aminobenzoate + L-Glutamate | cytosol | - | HAJMIJPP_02334 and HAJMIJPP_02335 | -
Dihydropteroate synthase | 4-Aminobenzoate + 6-hydroxymethyl-dihydropterin pyrophosphate => Dihydropteroate + Diphosphate | cytosol | 2.5.1.15 | HAJMIJPP_04113 | -
Dihydrofolate synthase | ATP + Dihydropteroate + L-Glutamate => ADP + 7,8-Dihydrofolate + H+ + Phosphate | cytosol | 6.3.2.12, 6.3.2.17 | HAJMIJPP_00039 | -
Dihydrofolate reductase | 7,8-Dihydrofolate + H+ + NADPH <=> NADP+ + 5,6,7,8-Tetrahydrofolate | cytosol | 1.5.1.3 | HAJMIJPP_02345 or HAJMIJPP_02967 or HAJMIJPP_03529 | -
Gamma-glutamylcysteine synthetase | ATP + L-Cysteine + L-Glutamate => ADP + Gamma-L-Glutamyl-L-cysteine + H+ + Phosphate | cytosol | 6.3.2.2 | HAJMIJPP_04571 | -
Glutathione synthetase | ATP + Gamma-L-Glutamyl-L-cysteine + Glycine => ADP + Reduced glutathione + H+ + Phosphate | cytosol | 6.3.2.3 | HAJMIJPP_01846 | -
Formaldehyde glutathione ligase (spontaneous) | Formaldehyde + Reduced glutathione <=> Hydroxymethylglutathione | cytosol | 4.4.1.22 | none (spontaneous) | -
Formaldehyde dehydrogenase | Hydroxymethylglutathione + NAD+ <=> S-Formylglutathione + H+ + NADH | cytosol | 1.1.1.284 | HAJMIJPP_01453 | -
S-Formylglutathione hydralase | S-Formylglutathione + H2O => Formate + Reduced glutathione + H+ | cytosol | 3.1.2.12 | HAJMIJPP_00162 | -
Glutathione oxidoreductase | Oxidized glutathione + H+ + NADPH <=> 2 Reduced glutathione + NADP+ | cytosol | 1.8.1.7 | HAJMIJPP_03291 | -
Glutamyl-tRNA synthetase | ATP + L-Glutamate + TRNA (Glu) => AMP + L-Glutamyl-tRNA(Glu) + Diphosphate | cytosol | 6.1.1.17, 6.1.1.24 | HAJMIJPP_02875 or HAJMIJPP_04826 | -
Glutamyl-tRNA reductase | L-Glutamyl-tRNA(Glu) + H+ + NADPH => L-Glutamate 1-semialdehyde + NADP+ + TRNA (Glu) | cytosol | 1.2.1.70 | HAJMIJPP_00742 | -
Glutamate-1-semialdehyde aminotransferase | L-Glutamate 1-semialdehyde <=> 5-Amino-4-oxopentanoate | cytosol | 5.4.3.8 | HAJMIJPP_02865 | -
Porphobilinogen synthase | 2 5-Amino-4-oxopentanoate => 2 H2O + H+ + Porphobilinogen | cytosol | 4.2.1.24 | HAJMIJPP_02198 | -
Hydroxymethylbilane synthase | H2O + 4 Porphobilinogen => Hydroxymethylbilane + 4 Ammonium | cytosol | 2.5.1.61, 4.3.1.8 | HAJMIJPP_04614 | -
Uroporphyrinogen-III synthase | Hydroxymethylbilane => H2O + Uroporphyrinogen III | cytosol | 4.2.1.75 | HAJMIJPP_04613 | -
Uroporphyrinogen methyltransferase | 2 S-Adenosyl-L-methionine + Uroporphyrinogen III => 2 S-Adenosyl-L-homocysteine + Dihydrosirohydrochlorin + H+ | cytosol | 2.1.1.107 | HAJMIJPP_03420 or HAJMIJPP_04337 or HAJMIJPP_04612 | -
Sirohydrochlorin dehydrogenase (NAD) | Dihydrosirohydrochlorin + NAD+ => H+ + NADH + Sirohydrochlorin | cytosol | 1.3.1.76 | HAJMIJPP_03420 or HAJMIJPP_04337 | -
Sirohydrochlorin ferrochelatase | Fe2+ + Sirohydrochlorin => 3 H+ + Siroheme | cytosol | 4.99.1.4 | HAJMIJPP_03420 or HAJMIJPP_04337 | -
Uroporphyrinogen decarboxylase (uroporphyrinogen III) | 4 H+ + Uroporphyrinogen III => 4 CO2 + Coproporphyrinogen III | cytosol | 4.1.1.37 | HAJMIJPP_04771 | -
Coproporphyrinogen oxidase (O2 required) | Coproporphyrinogen III + 2 H+ + O2 => 2 CO2 + 2 H2O + Protoporphyrinogen IX | cytosol | 1.3.3.3 | HAJMIJPP_03793 | -
Protoporphyrinogen oxidase (aerobic) | 1.5 O2 + Protoporphyrinogen IX => 3 H2O + Protoporphyrin | cytosol | 1.3.3.4 | HAJMIJPP_00744 or HAJMIJPP_04611 or HAJMIJPP_04653 | -
Ferrochelatase | Fe2+ + Protoporphyrin => 2 H+ + Protoheme | cytosol | 4.99.1.1 | HAJMIJPP_00784 or HAJMIJPP_02077 or HAJMIJPP_03798 | -
Heme O synthase | Farnesyl diphosphate + H2O + Protoheme => Heme O C49H56FeN4O5 + Diphosphate | cytosol | 2.5.1.- | HAJMIJPP_02138 | -
Protoporphyrinogen oxidase (anaerobic) | 3 Fumarate + Protoporphyrinogen IX => Protoporphyrin + 3 Succinate | cytosol | 1.3.3.4 | HAJMIJPP_04653 | -
Oxygen Independent coproporphyrinogen-III oxidase | 2 S-Adenosyl-L-methionine + Coproporphyrinogen III => 2 CO2 + 2 5'-Deoxyadenosine + 2 L-Methionine + Protoporphyrinogen IX | cytosol | 1.3.98.3, 1.3.99.22 | HAJMIJPP_01838 or HAJMIJPP_04389 | -
5'-deoxyadenosine nuclosidase | 5'-Deoxyadenosine + H2O => 5'-deoxyribose + Adenine | cytosol | - | HAJMIJPP_02860 | -
GSEALD | L-Glutamate 1-semialdehyde + H2O + NADP+ => L-Glutamate + 2 H+ + NADPH | cytosol | - | - | -
O-Phospho-4-hydroxy-L-threonine:2-oxoglutarate aminotransferase | L-Glutamate + 2-Oxo-3-hydroxy-4-phosphobutanoate <=> 2-Oxoglutarate + O-Phospho-4-hydroxy-L-threonine | cytosol | 2.6.1.52 | HAJMIJPP_00928 | -
2-oxoglutarate decarboxylase | 2-Oxoglutarate + H+ + Thiamine diphosphate => CO2 + Succinate semialdehyde-thiamin diphosphate anion | cytosol | 4.1.1.71 | HAJMIJPP_00090 | -
2-succinyl-6-hydroxy-2,4-cyclohexadiene 1-carboxylate synthase | Isochorismate + Succinate semialdehyde-thiamin diphosphate anion => 2-Succinyl-6-hydroxy-2,4-cyclohexadiene-1-carboxylate + Pyruvate + Thiamine diphosphate | cytosol | - | HAJMIJPP_00090 | -
O-succinylbenzoate-CoA synthase | 2-Succinyl-6-hydroxy-2,4-cyclohexadiene-1-carboxylate => H2O + O-Succinylbenzoate | cytosol | 4.2.1.113 | HAJMIJPP_00093 | -
O-succinylbenzoate-CoA ligase | ATP + CoA + O-Succinylbenzoate => AMP + Diphosphate + O-Succinylbenzoyl-CoA | cytosol | 6.2.1.26 | HAJMIJPP_00094 | -
1,4-dihydroxy-2-napthoyl-CoA synthase | H+ + O-Succinylbenzoyl-CoA => 1,4-dihydroxy-2-napthoyl-CoA + H2O | cytosol | - | HAJMIJPP_00092 | -
1,4-dihydroxy-2-napthoyl-CoA thioesterase | 1,4-dihydroxy-2-napthoyl-CoA + H2O => CoA + 1,4-Dihydroxy-2-naphthoate + H+ | cytosol | - | HAJMIJPP_01170 or HAJMIJPP_02448 or HAJMIJPP_03325 | -
1,4-dihydroxy-2-naphthoate octaprenyltransferase | 1,4-Dihydroxy-2-naphthoate + H+ + All-trans-Octaprenyl diphosphate => 2-Demethylmenaquinol 8 + CO2 + Diphosphate | cytosol | 2.5.1.74 | HAJMIJPP_04451 | -
S-adenosylmethione:2-demthylmenaquinole methyltransferase (menaquinone 8) | 2-Demethylmenaquinol 8 + S-Adenosyl-L-methionine => S-Adenosyl-L-homocysteine + H+ + Menaquinol 8 | cytosol | 2.1.1.163 | HAJMIJPP_04637 | -
Naphthoate synthase | O-Succinylbenzoyl-CoA => CoA + 1,4-Dihydroxy-2-naphthoate | cytosol | 4.1.3.36 | HAJMIJPP_00092 | -
1-deoxy-D-xylulose 5-phosphate synthase | Glyceraldehyde 3-phosphate + H+ + Pyruvate => CO2 + 1-deoxy-D-xylulose 5-phosphate | cytosol | 2.2.1.7 | HAJMIJPP_02147 | -
1-deoxy-D-xylulose reductoisomerase | 1-deoxy-D-xylulose 5-phosphate + H+ + NADPH => 2-C-methyl-D-erythritol 4-phosphate + NADP+ | cytosol | 1.1.1.267 | HAJMIJPP_02846 | -
2-C-methyl-D-erythritol 4-phosphate cytidylyltransferase | 2-C-methyl-D-erythritol 4-phosphate + CTP + H+ => 4-(cytidine 5'-diphospho)-2-C-methyl-D-erythritol + Diphosphate | cytosol | 2.7.7.60 | HAJMIJPP_04331 | -
4-(cytidine 5'-diphospho)-2-C-methyl-D-erythritol kinase | 4-(cytidine 5'-diphospho)-2-C-methyl-D-erythritol + ATP => 2-phospho-4-(cytidine 5'-diphospho)-2-C-methyl-D-erythritol + ADP + H+ | cytosol | 2.7.1.148 | HAJMIJPP_00740 | -
2-C-methyl-D-erythritol 2,4-cyclodiphosphate synthase | 2-phospho-4-(cytidine 5'-diphospho)-2-C-methyl-D-erythritol => 2-C-methyl-D-erythritol 2,4-cyclodiphosphate + CMP | cytosol | 4.6.1.12 | HAJMIJPP_04330 | -
2C-methyl-D-erythritol 2,4 cyclodiphosphate dehydratase | 2-C-methyl-D-erythritol 2,4-cyclodiphosphate + NADH => 1-hydroxy-2-methyl-2-(E)-butenyl 4-diphosphate + H2O + NAD+ | cytosol | - | HAJMIJPP_03725 | -
1-hydroxy-2-methyl-2-(E)-butenyl 4-diphosphate reductase (dmpp) | 1-hydroxy-2-methyl-2-(E)-butenyl 4-diphosphate + H+ + NADH => Dimethylallyl diphosphate + H2O + NAD+ | cytosol | 1.17.1.2 | HAJMIJPP_00925 or HAJMIJPP_02983 | -
Dimethylallyltranstransferase | Dimethylallyl diphosphate + Isopentenyl diphosphate => Geranyl diphosphate + Diphosphate | cytosol | 2.5.1.1 | HAJMIJPP_02146 | -
Geranyltranstransferase | Geranyl diphosphate + Isopentenyl diphosphate => Farnesyl diphosphate + Diphosphate | cytosol | 2.5.1.10 | HAJMIJPP_02146 | -
Octaprenyl pyrophosphate synthase | Farnesyl diphosphate + 5 Isopentenyl diphosphate => All-trans-Octaprenyl diphosphate + 5 Diphosphate | cytosol | 2.5.1.90 | HAJMIJPP_04100 | -
Hydroxybenzoate octaprenyltransferase | 4-Hydroxybenzoate + All-trans-Octaprenyl diphosphate => 3-Octaprenyl-4-hydroxybenzoate + Diphosphate | cytosol | 2.5.1.39 | HAJMIJPP_04193 | -
Octaprenyl-hydroxybenzoate decarboxylase | 3-Octaprenyl-4-hydroxybenzoate + H+ => 2-Octaprenylphenol + CO2 | cytosol | 4.1.1.98 | HAJMIJPP_00043 or HAJMIJPP_04318 or HAJMIJPP_04646 or (HAJMIJPP_00043 and HAJMIJPP_04646) | -
2-Octaprenylphenol hydroxylase | 2-Octaprenylphenol + 0.5 O2 => 2-Octaprenyl-6-hydroxyphenol | cytosol | - | HAJMIJPP_04640 | -
2-Octaprenylphenol hydroxylase (NADPH) | 2-Octaprenylphenol + H+ + NADPH + O2 => 2-Octaprenyl-6-hydroxyphenol + H2O + NADP+ | cytosol | - | HAJMIJPP_01887 | -
Undecaprenyl diphosphate synthase | Farnesyl diphosphate + 8 Isopentenyl diphosphate + H+ => 8 Diphosphate + Undecaprenyl diphosphate | cytosol | 2.5.1.31 | HAJMIJPP_02845 | -
Isopentenyl-diphosphate D-isomerase | Isopentenyl diphosphate <=> Dimethylallyl diphosphate | cytosol | 5.3.3.2 | HAJMIJPP_00055 or HAJMIJPP_01904 | -
1-hydroxy-2-methyl-2-(E)-butenyl 4-diphosphate reductase (ipdp) | 1-hydroxy-2-methyl-2-(E)-butenyl 4-diphosphate + H+ + NADH => H2O + Isopentenyl diphosphate + NAD+ | cytosol | 1.17.1.2 | HAJMIJPP_00925 or HAJMIJPP_02983 | -
Pyridoxine 5'-phosphate synthase | 1-deoxy-D-xylulose 5-phosphate + NAD+ + O-Phospho-4-hydroxy-L-threonine => CO2 + 2 H2O + H+ + NADH + Pyridoxine 5'-phosphate + Phosphate | cytosol | - | HAJMIJPP_03681 or (HAJMIJPP_02963 and HAJMIJPP_03681) | -
Pyridoxine 5'-phosphate oxidase | O2 + Pyridoxine 5'-phosphate => Hydrogen peroxide + Pyridoxal 5'-phosphate | cytosol | 1.4.3.5 | HAJMIJPP_02373 | -
D-alanine transaminase | D-Alanine + Pyridoxal 5'-phosphate => Pyridoxamine 5'-phosphate + Pyruvate | cytosol | - | HAJMIJPP_00965 or HAJMIJPP_03697 or (HAJMIJPP_00965 and HAJMIJPP_03697) | -
Pyridoxamine 5'-phosphate oxidase | H2O + O2 + Pyridoxamine 5'-phosphate => Hydrogen peroxide + Ammonium + Pyridoxal 5'-phosphate | cytosol | 1.4.3.5 | HAJMIJPP_02373 | -
Alanine transaminase | L-Alanine + Pyridoxal 5'-phosphate => Pyridoxamine 5'-phosphate + Pyruvate | cytosol | - | HAJMIJPP_00965 or HAJMIJPP_03697 or (HAJMIJPP_00965 and HAJMIJPP_03697) | -
Pyridoxal 5-phosphate phosphatase | H2O + Pyridoxal 5'-phosphate => Phosphate + Pyridoxal | cytosol | 3.1.3.74 | HAJMIJPP_01106 or HAJMIJPP_01214 or HAJMIJPP_02119 or HAJMIJPP_04630 | -
Pyridoxal kinase | ATP + Pyridoxal => ADP + H+ + Pyridoxal 5'-phosphate | cytosol | 2.7.1.35 | HAJMIJPP_02371 or HAJMIJPP_03804 | -
Pyridoxine 5-phosphate phosphatase | H2O + Pyridoxine 5'-phosphate => Phosphate + Pyridoxine | cytosol | 3.1.3.74 | HAJMIJPP_01106 | -
Pyridoxine kinase | ATP + Pyridoxine => ADP + H+ + Pyridoxine 5'-phosphate | cytosol | 2.7.1.35 | HAJMIJPP_03804 | -
Thiazole phosphate synthesis | ATP + L-Cysteine + 1-deoxy-D-xylulose 5-phosphate + L-Tyrosine => 4-Hydroxy-benzyl alcohol + 4-Methyl-5-(2-phosphoethyl)-thiazole + L-Alanine + AMP + CO2 + H2O + H+ + Diphosphate | cytosol | - | HAJMIJPP_02142 or HAJMIJPP_02149 or HAJMIJPP_04375 or (HAJMIJPP_02143 and HAJMIJPP_03707 and HAJMIJPP_04762 and HAJMIJPP_04763 and HAJMIJPP_04765) or (HAJMIJPP_02143 and HAJMIJPP_03707 and HAJMIJPP_04762 and HAJMIJPP_04763 and HAJMIJPP_04764 and HAJMIJPP_04765) | -
Thiamine-phosphate diphosphorylase | 2-Methyl-4-amino-5-hydroxymethylpyrimidine diphosphate + 4-Methyl-5-(2-phosphoethyl)-thiazole + H+ => Diphosphate + Thiamin monophosphate | cytosol | 2.5.1.3 | HAJMIJPP_04766 | -
Thiamine-phosphate kinase | ATP + Thiamin monophosphate => ADP + Thiamine diphosphate | cytosol | 2.7.4.16 | HAJMIJPP_02143 or HAJMIJPP_02149 | -
Thiamin pyrophosphatase | H2O + Thiamine diphosphate => H+ + Phosphate + Thiamin monophosphate | cytosol | 3.6.1.-, 3.6.1.15 | HAJMIJPP_03929 | -
8-amino-7-oxononanoate synthase | L-Alanine + H+ + Pimeloyl-CoA <=> 8-Amino-7-oxononanoate + CO2 + CoA | cytosol | 2.3.1.47 | HAJMIJPP_01094 | -
Adenosylmethionine-8-amino-7-oxononanoate transaminase | 8-Amino-7-oxononanoate + S-Adenosyl-L-methionine <=> S-Adenosyl-4-methylthio-2-oxobutanoate + 7,8-Diaminononanoate | cytosol | 2.6.1.62 | HAJMIJPP_01096 | -
Dethiobiotin synthase | ATP + CO2 + 7,8-Diaminononanoate => ADP + Dethiobiotin + 3 H+ + Phosphate | cytosol | 6.3.3.3 | HAJMIJPP_01092 or HAJMIJPP_02308 | -
Biotin synthase | S-Adenosyl-L-methionine + Dethiobiotin + Sulfur => Biotin + 5'-Deoxyadenosine + H+ + L-Methionine | cytosol | 2.8.1.6 | HAJMIJPP_01095 | -
2-succinyl-5-enolpyruvyl-6-hydroxy-3-cyclohexene-1-carboxylate synthase | 2-Oxoglutarate + H+ + Isochorismate => 2-succinyl-5-enolpyruvyl-6-hydroxy-3-cyclohexene-1-carboxylate + CO2 | cytosol | 2.2.1.9 | HAJMIJPP_00090 | -
2-succinyl-6-hydroxy-2,4-cyclohexadiene 1-carboxylate synthase | 2-succinyl-5-enolpyruvyl-6-hydroxy-3-cyclohexene-1-carboxylate => 2-Succinyl-6-hydroxy-2,4-cyclohexadiene-1-carboxylate + Pyruvate | cytosol | 4.2.99.20 | HAJMIJPP_00091 | -
4-Hydroxy-L-threonine synthase | H2O + O-Phospho-4-hydroxy-L-threonine => 4-Hydroxy-L-threonine + Phosphate | cytosol | 4.2.3.1 | HAJMIJPP_03001 | -
4-Hydroxy-L-threonine kinase | 4-Hydroxy-L-threonine + ATP => ADP + H+ + O-Phospho-4-hydroxy-L-threonine | cytosol | 2.7.1 | HAJMIJPP_03002 | -
4-amino-4-deoxychorismate synthase | Chorismate + L-Glutamine => 4-amino-4-deoxychorismate + L-Glutamate | cytosol | 2.6.1.85 | HAJMIJPP_00662 and HAJMIJPP_03428 | -
4-aminobenzoate synthase | 4-amino-4-deoxychorismate => 4-Aminobenzoate + H+ + Pyruvate | cytosol | 4.1.3.38 | HAJMIJPP_03891 or HAJMIJPP_04192 | -
Adenosyl cobinamide kinase | Adenosyl cobinamide + ATP => Adenosyl cobinamide phosphate + ADP + H+ | cytosol | 2.7.1.156 | HAJMIJPP_03901 | -
S-adenosylmethione:2-demethylmenaquinone methyltransferase | 2-Demethylmenaquinone 8 + S-Adenosyl-L-methionine => S-Adenosyl-L-homocysteine + H+ + Menaquinone 8 | cytosol | - | HAJMIJPP_02262 or HAJMIJPP_04637 | -
L-aspartate oxidase | L-Aspartate + Menaquinone 8 => H+ + Iminoaspartate + Menaquinol 8 | cytosol | - | HAJMIJPP_03670 | -
Quinolinate synthase | Dihydroxyacetone phosphate + Iminoaspartate => 2 H2O + Phosphate + Quinolinate | cytosol | 2.5.1.72 | HAJMIJPP_01157 | -
Nicotinate-nucleotide diphosphorylase (carboxylating) | 2 H+ + 5-Phospho-alpha-D-ribose 1-diphosphate + Quinolinate => CO2 + Nicotinate D-ribonucleotide + Diphosphate | cytosol | 2.4.2.19 | HAJMIJPP_02906 | -
4-amino-2-methyl-5-phosphomethylpyrimidine synthetase | 5-amino-1-(5-phospho-D-ribosyl)imidazole + H2O + NAD+ => 4-Amino-2-methyl-5-phosphomethylpyrimidine + 2 Formate + 3 H+ + NADH | cytosol | - | HAJMIJPP_04767 | -
Phosphomethylpyrimidine kinase | 4-Amino-2-methyl-5-phosphomethylpyrimidine + ATP => 2-Methyl-4-amino-5-hydroxymethylpyrimidine diphosphate + ADP | cytosol | 2.7.4.7 | HAJMIJPP_00210 | -
2-Methyl-4-amino-5-hydroxymethylpyrimidine diphosphatase | 2-Methyl-4-amino-5-hydroxymethylpyrimidine diphosphate + H2O => 4-Amino-2-methyl-5-phosphomethylpyrimidine + H+ + Phosphate | cytosol | - | HAJMIJPP_02119 or HAJMIJPP_03929 | -
Aspartate 1-decarboxylase | L-Aspartate + H+ => Beta-Alanine + CO2 | cytosol | 4.1.1.11, 4.1.1.15 | HAJMIJPP_02880 | -
Pantothenate synthase | Beta-Alanine + ATP + (R)-Pantoate => AMP + H+ + (R)-Pantothenate + Diphosphate | cytosol | 6.3.2.1 | HAJMIJPP_02879 | -
Pantothenate kinase | ATP + (R)-Pantothenate => D-4'-Phosphopantothenate + ADP + H+ | cytosol | 2.7.1.33 | HAJMIJPP_02814 | -
Phosphopantothenate-cysteine ligase | D-4'-Phosphopantothenate + CTP + L-Cysteine => N-((R)-4-Phosphopantothenoyl)-L-cysteine + CMP + H+ + Diphosphate | cytosol | 6.3.2.5 | HAJMIJPP_02714 | -
Phosphopantothenoylcysteine decarboxylase | N-((R)-4-Phosphopantothenoyl)-L-cysteine + H+ => CO2 + Pantetheine 4'-phosphate | cytosol | 4.1.1.36 | HAJMIJPP_02714 | -
Pantetheine-phosphate adenylyltransferase | ATP + H+ + Pantetheine 4'-phosphate => Dephospho-CoA + Diphosphate | cytosol | 2.7.7.3 | HAJMIJPP_01824 or HAJMIJPP_02719 | -
Dephospho-CoA kinase | ATP + Dephospho-CoA => ADP + CoA + H+ | cytosol | 2.7.1.24 | HAJMIJPP_02911 | -
L-aspartate oxidase | L-Aspartate + Ubiquinone-8 => H+ + Iminoaspartate + Ubiquinol-8 | cytosol | - | HAJMIJPP_03670 | -
L-aspartate oxidase | L-Aspartate + Fumarate => H+ + Iminoaspartate + Succinate | cytosol | 1.5.99 | HAJMIJPP_03670 | -
L-aspartate oxidase | L-Aspartate + O2 => Hydrogen peroxide + H+ + Iminoaspartate | cytosol | 1.4.3.16 | HAJMIJPP_03670 | -
6-carboxyhexanoate-CoA ligase | ATP + CoA + Pimelate => AMP + Pimeloyl-CoA + Diphosphate | cytosol | 6.2.1.14 | - | -
Chorismate pyruvate lyase | Chorismate => 4-Hydroxybenzoate + Pyruvate | cytosol | 4.1.3.40 | HAJMIJPP_03891 or HAJMIJPP_04192 | -
Cob I yrinate a c diamide adenosyltransferase 1 | ATP + Cob-I-yrinate-a-c-diamide + H+ <=> Adenosyl-cobyrinate-a-c-diamide + Inorganic triphosphate | cytosol | - | HAJMIJPP_03540 | -
Cob I yrinate a c diamide adenosyltransferase 2 | ATP + Cob-I-yrinate-a-c-diamide + H2O => Adenosyl-cobyrinate-a-c-diamide + Phosphate + Diphosphate | cytosol | - | - | -
3,4-Dihydroxy-2-butanone-4-phosphate synthase | D-Ribulose 5-phosphate => 3,4-dihydroxy-2-butanone 4-phosphate + Formate | cytosol | 4.1.99.12 | HAJMIJPP_01764 | -
Riboflavin synthase | 4-(1-D-Ribitylamino)-5-aminouracil + 3,4-dihydroxy-2-butanone 4-phosphate => 6,7-Dimethyl-8-(1-D-ribityl)lumazine + 2 H2O + Phosphate | cytosol | 2.5.1.78, 2.5.1.9 | HAJMIJPP_02151 or HAJMIJPP_02400 | -
Riboflavin synthase | 2 6,7-Dimethyl-8-(1-D-ribityl)lumazine => 4-(1-D-Ribitylamino)-5-aminouracil + Riboflavin C17H20N4O6 | cytosol | 2.5.1.9 | HAJMIJPP_02151 or HAJMIJPP_02400 | -
Flavin reductase | H+ + NADPH + Riboflavin C17H20N4O6 => NADP+ + Reduced riboflavin | cytosol | 1.5.1.30, 1.5.1.41 | HAJMIJPP_04647 or (HAJMIJPP_04340 and HAJMIJPP_04341) | -
Flavin reductase (NAD) | H+ + NADH + Riboflavin C17H20N4O6 => NAD+ + Reduced riboflavin | cytosol | 1.5.1.36, 1.5.1.41 | HAJMIJPP_04647 | -
Riboflavin kinase | ATP + Riboflavin C17H20N4O6 => ADP + FMN C17H19N4O9P + H+ | cytosol | 2.7.1.26 | HAJMIJPP_02987 | -
FMN adenylyltransferase | ATP + FMN C17H19N4O9P + H+ => FAD + Diphosphate | cytosol | 2.7.7.2 | HAJMIJPP_02987 | -
FMN reductase | FMN C17H19N4O9P + H+ + NADH => Reduced FMN + NAD+ | cytosol | 1.5.1.-, 1.5.1.36, 1.5.1.39, 1.5.1.41, 1.5.1.42 | HAJMIJPP_00899 or HAJMIJPP_04647 | -
FMN reductase | FMN C17H19N4O9P + H+ + NADPH => Reduced FMN + NADP+ | cytosol | 1.5.1.-, 1.5.1.38, 1.5.1.39 | HAJMIJPP_00899 or HAJMIJPP_04647 or (HAJMIJPP_04340 and HAJMIJPP_04341) | -
2,3-dihydroxybenzoylserine hydrolase | 2,3-dihydroxybenzoylserine + H2O => 2,3-Dihydroxybenzoate + L-Serine | cytosol | - | - | -
2,3-dihydro-2,3-dihydroxybenzoate dehydrogenase | 2,3-Dihydro-2,3-dihydroxybenzoate + NAD+ <=> 2,3-Dihydroxybenzoate + H+ + NADH | cytosol | 1.3.1.28 | HAJMIJPP_00177 or HAJMIJPP_01288 | -
2,3-dihydroxybenzoate adenylate synthase | 2,3-Dihydroxybenzoate + ATP + H+ => (2,3-Dihydroxybenzoyl)adenylate + Diphosphate | cytosol | 2.7.7.58 | HAJMIJPP_01290 | -
Enterochelin synthase | 3 (2,3-Dihydroxybenzoyl)adenylate + 3 L-seryl-AMP => 6 AMP + Enterochelin + 10 H+ | cytosol | - | HAJMIJPP_01301 | -
(L-seryl)adenylate synthase | ATP + H+ + L-Serine <=> Diphosphate + L-seryl-AMP | cytosol | - | HAJMIJPP_01297 | -
Dihydromonapterin reductase | Dihydromonapterin + H+ + NADPH => NADP+ + Tetrahydromonapterin | cytosol | - | HAJMIJPP_02345 | -
1-Deoxy-D-xylulose kinase | ATP + 1-deoxy-D-xylulose => ADP + 1-deoxy-D-xylulose 5-phosphate + H+ | cytosol | 2.7.1 | HAJMIJPP_02784 | -
Erythrose 4-phosphate dehydrogenase | D-Erythrose 4-phosphate + H2O + NAD+ <=> 4-Phospho-D-erythronate + 2 H+ + NADH | cytosol | 1.2.1.72 | HAJMIJPP_00692 or HAJMIJPP_01872 or HAJMIJPP_02533 | -
Erythronate 4-phosphate (4per) dehydrogenase | 4-Phospho-D-erythronate + NAD+ <=> H+ + NADH + 2-Oxo-3-hydroxy-4-phosphobutanoate | cytosol | 1.1.1.290 | HAJMIJPP_00034 | -
FAD reductase | FAD + H+ + NADH => FADH2 + NAD+ | cytosol | 1.5.1.36, 1.5.1.37, 1.5.1.45 | HAJMIJPP_04647 | -
FAD reductase | FAD + H+ + NADPH => FADH2 + NADP+ | cytosol | 1.5.1.30, 1.5.1.45 | HAJMIJPP_04340 and HAJMIJPP_04341 | -
GDP diphosphokinase | ATP + GDP => AMP + H+ + Guanosine 3',5'-bis(diphosphate) | cytosol | 2.7.6.5 | HAJMIJPP_02704 or HAJMIJPP_04351 | -
Guanosine-3',5'-bis(diphosphate) 3'-diphosphatase | H2O + Guanosine 3',5'-bis(diphosphate) => GDP + Diphosphate | cytosol | 3.1.7.2 | HAJMIJPP_02704 | -
Glutathione hydralase (periplasmic) | Reduced glutathione + H2O => Cys Gly + L-Glutamate | periplasm | 3.4.19.13 | HAJMIJPP_03367 | -
GTP cyclohydrolase I | GTP + H2O => 2-Amino-4-hydroxy-6-(erythro-1,2,3-trihydroxypropyl)dihydropteridine triphosphate + Formate + H+ | cytosol | 3.5.4.16 | HAJMIJPP_00164 | -
Dihydroneopterin triphosphate pyrophosphatase | 2-Amino-4-hydroxy-6-(erythro-1,2,3-trihydroxypropyl)dihydropteridine triphosphate + H2O => Dihydroneopterin monophosphate + H+ + Diphosphate | cytosol | 3.6.1.67 | HAJMIJPP_00604 or HAJMIJPP_01960 or HAJMIJPP_02914 or HAJMIJPP_04626 | -
Dihydroneopterin monophosphate dephosphorylase | Dihydroneopterin monophosphate + H2O => Dihydroneopterin + Phosphate | cytosol | 3.6.1.- | HAJMIJPP_01960 or HAJMIJPP_04626 | -
Dihydroneopterin aldolase reversible | Dihydroneopterin <=> 6-hydroxymethyl dihydropterin + Glycolaldehyde | cytosol | 4.1.2.25 | HAJMIJPP_01755 | -
6-hydroxymethyl-dihydropterin pyrophosphokinase | 6-hydroxymethyl dihydropterin + ATP => 6-hydroxymethyl-dihydropterin pyrophosphate + AMP + H+ | cytosol | 2.7.6.3 | HAJMIJPP_02877 | -
GTP cyclohydrolase II (25drapp) | GTP + 3 H2O => 2,5-Diamino-6-(ribosylamino)-4-(3H)-pyrimidinone 5'-phosphate + Formate + 2 H+ + Diphosphate | cytosol | 3.5.4.25 | HAJMIJPP_03549 | -
Diaminohydroxyphosphoribosylaminopryrimidine deaminase (25drapp) | 2,5-Diamino-6-(ribosylamino)-4-(3H)-pyrimidinone 5'-phosphate + H2O + H+ => 5-Amino-6-(5'-phosphoribosylamino)uracil + Ammonium | cytosol | 3.5.4.26 | HAJMIJPP_02152 | -
5-amino-6-(5-phosphoribosylamino)uracil reductase | 5-Amino-6-(5'-phosphoribosylamino)uracil + H+ + NADPH => 5-Amino-6-(5'-phosphoribitylamino)uracil + NADP+ | cytosol | 1.1.1.193 | HAJMIJPP_02152 | -
Pyrimidine phosphatase | 5-Amino-6-(5'-phosphoribitylamino)uracil + H2O => 4-(1-D-Ribitylamino)-5-aminouracil + Phosphate | cytosol | 3.1.3.-, 3.1.3.104 | HAJMIJPP_00022 or HAJMIJPP_01015 or HAJMIJPP_04169 or HAJMIJPP_04620 | -
GTP diphosphokinase | ATP + GTP => AMP + Guanosine 3'-diphosphate 5'-triphosphate + H+ | cytosol | 2.7.6.5 | HAJMIJPP_04351 | -
Guanosine 3'-diphosphate 5'-triphosphate 3'-diphosphatase | Guanosine 3'-diphosphate 5'-triphosphate + H2O => GTP + Diphosphate | cytosol | 3.1.7.2 | HAJMIJPP_02704 | -
Guanosine-5'-triphosphate,3'-diphosphate diphosphatase | Guanosine 3'-diphosphate 5'-triphosphate + H2O => H+ + Phosphate + Guanosine 3',5'-bis(diphosphate) | cytosol | 3.6.1.11, 3.6.1.40 | HAJMIJPP_04589 | -
Hydroxyethylthiazole kinase | 4-Methyl-5-(2-hydroxyethyl)-thiazole + ATP => 4-Methyl-5-(2-phosphoethyl)-thiazole + ADP + H+ | cytosol | 2.7.1.50 | HAJMIJPP_00209 or HAJMIJPP_00564 | -
Hydroxymethylpyrimidine kinase (ATP) | 4-Amino-5-hydroxymethyl-2-methylpyrimidine + ATP => 4-Amino-2-methyl-5-phosphomethylpyrimidine + ADP + H+ | cytosol | 2.7.1.49 | HAJMIJPP_00210 or HAJMIJPP_03804 or HAJMIJPP_03809 | -
Isochorismate synthase | Chorismate <=> Isochorismate | cytosol | 5.4.4.2 | - | -
Isochorismatase | H2O + Isochorismate => 2,3-Dihydro-2,3-dihydroxybenzoate + Pyruvate | cytosol | 3.3.2.1 | HAJMIJPP_00602 or HAJMIJPP_01289 or HAJMIJPP_02194 | -
Lipoate-ATP adenylate transferase | ATP + Lipoate + H+ => Lipoyl-AMP + Diphosphate | cytosol | 2.7.7.63, 6.3.1.20 | HAJMIJPP_03023 | -
Lipoyl-adenylate protein ligase | Lipoyl-AMP => AMP + Lipoate (protein bound) | cytosol | - | HAJMIJPP_03023 | -
L threonine kinase | ATP + L-Threonine => ADP + H+ + L-Threonine O-3-phosphate | cytosol | 2.7.1.177 | HAJMIJPP_00721 | -
3-methyl-2-oxobutanoate hydroxymethyltransferase | 3-Methyl-2-oxobutanoate + H2O + 5,10-Methylenetetrahydrofolate => 2-Dehydropantoate + 5,6,7,8-Tetrahydrofolate | cytosol | 2.1.2.11 | HAJMIJPP_02878 | -
2-dehydropantoate 2-reductase | 2-Dehydropantoate + H+ + NADPH => NADP+ + (R)-Pantoate | cytosol | 1.1.1.169 | HAJMIJPP_01991 or HAJMIJPP_02141 or HAJMIJPP_04586 | -
NAD diphosphatase | H2O + NAD+ => AMP + 2 H+ + NMN | cytosol | 3.6.1.22, 3.6.1.9 | HAJMIJPP_03811 or HAJMIJPP_04770 | -
Nicotinamide-nucleotide adenylyltransferase | ATP + H+ + NMN => NAD+ + Diphosphate | cytosol | 2.7.7.1, 2.7.7.18 | HAJMIJPP_01239 or HAJMIJPP_03019 | -
Nicotinamide-nucleotide amidase | H2O + NMN => Ammonium + Nicotinate D-ribonucleotide | cytosol | 3.5.1.42 | HAJMIJPP_04278 | -
NAD kinase | ATP + NAD+ => ADP + H+ + NADP+ | cytosol | 2.7.1.23 | HAJMIJPP_04680 | -
NAD synthase (nh3) | ATP + Deamino-NAD+ + Ammonium => AMP + H+ + NAD+ + Diphosphate | cytosol | 6.3.1.5, 6.3.5.1 | HAJMIJPP_02503 or HAJMIJPP_03928 | -
Nmn hydrolysis | H2O + NMN => Phosphate + N Ribosylnicotinamide | extracellular space | 3.1.3.-, 3.1.3.5 | HAJMIJPP_04342 | -
Nicotinamidase | H2O + Nicotinamide => Nicotinate + Ammonium | cytosol | 3.5.1.19 | HAJMIJPP_02529 or HAJMIJPP_02785 or HAJMIJPP_04140 | -
Nicotinic acid mononucleotide pyrophosphorylase | ATP + H2O + Nicotinate + 5-Phospho-alpha-D-ribose 1-diphosphate => ADP + Nicotinate D-ribonucleotide + Phosphate + Diphosphate | cytosol | 6.3.4.21 | HAJMIJPP_00905 | -
Pyridoxamine kinase | ATP + Pyridoxamine => ADP + H+ + Pyridoxamine 5'-phosphate | cytosol | 2.7.1.35 | HAJMIJPP_03804 | -
Ribosylnicotinamide kinase | ATP + N Ribosylnicotinamide => ADP + H+ + NMN | cytosol | 2.7.1.22 | HAJMIJPP_03019 | -
Thiamine kinase | ATP + Thiamin => ADP + H+ + Thiamin monophosphate | cytosol | 2.7.1.89 | HAJMIJPP_03901 | -
Tyrosine lyase | S-Adenosyl-L-methionine + NADPH + L-Tyrosine => P-Cresol + 5'-Deoxyadenosine + Dehydroglycine + H+ + L-Methionine + NADP+ | cytosol | 4.1.99.19 | HAJMIJPP_04763 | -
Fe(III) reduction | FADH2 + 2 Iron (Fe3+) => FAD + 2 Fe2+ + 2 H+ | cytosol | - | HAJMIJPP_04647 | -
Iron-sulfur cluster repair | [3Fe-4S] damaged iron-sulfur cluster + Fe2+ => [4Fe-4S] iron-sulfur cluster | cytosol | - | HAJMIJPP_03086 | -
Iron-sulfur cluster damage (nitrous oxide, spontaneous) | 2 [4Fe-4S] iron-sulfur cluster + 2 H+ + 2 Nitric oxide => 2 [3Fe-4S] damaged iron-sulfur cluster + 2 Iron (Fe3+) + H2O + Nitrous oxide | cytosol | - | none (spontaneous) | -

Genes: HAJMIJPP_02119, HAJMIJPP_03929, HAJMIJPP_02334, HAJMIJPP_02335, HAJMIJPP_03002, HAJMIJPP_03001, HAJMIJPP_02860, HAJMIJPP_03891, HAJMIJPP_04192, HAJMIJPP_00662, HAJMIJPP_03428, HAJMIJPP_03901, HAJMIJPP_00965, HAJMIJPP_03697, HAJMIJPP_01096, HAJMIJPP_04637, HAJMIJPP_02262, HAJMIJPP_04767, HAJMIJPP_01094, HAJMIJPP_02152, HAJMIJPP_02880, HAJMIJPP_03670, HAJMIJPP_01095, HAJMIJPP_00740, HAJMIJPP_03540, HAJMIJPP_03793, HAJMIJPP_01838, HAJMIJPP_04389, HAJMIJPP_01764, HAJMIJPP_01092, HAJMIJPP_02308, HAJMIJPP_00177, HAJMIJPP_01288, HAJMIJPP_01290, HAJMIJPP_02345, HAJMIJPP_02967, HAJMIJPP_03529, HAJMIJPP_00039, HAJMIJPP_04451, HAJMIJPP_00092, HAJMIJPP_01170, HAJMIJPP_02448, HAJMIJPP_03325, HAJMIJPP_01755, HAJMIJPP_04113, HAJMIJPP_02146, HAJMIJPP_00925, HAJMIJPP_02983, HAJMIJPP_01960, HAJMIJPP_04626, HAJMIJPP_00604, HAJMIJPP_02914, HAJMIJPP_02911, HAJMIJPP_01991, HAJMIJPP_02141, HAJMIJPP_04586, HAJMIJPP_02846, HAJMIJPP_02147, HAJMIJPP_02784, HAJMIJPP_00692, HAJMIJPP_01872, HAJMIJPP_02533, HAJMIJPP_01301, HAJMIJPP_04647, HAJMIJPP_04340, HAJMIJPP_04341, HAJMIJPP_01453, HAJMIJPP_00784, HAJMIJPP_02077, HAJMIJPP_03798, HAJMIJPP_03086, HAJMIJPP_02987, HAJMIJPP_00899, HAJMIJPP_02865, HAJMIJPP_02704, HAJMIJPP_04351, HAJMIJPP_04571, HAJMIJPP_00742, HAJMIJPP_02875, HAJMIJPP_04826, HAJMIJPP_03291, HAJMIJPP_03367, HAJMIJPP_01846, HAJMIJPP_00164, HAJMIJPP_03549, HAJMIJPP_04589, HAJMIJPP_04193, HAJMIJPP_02138, HAJMIJPP_00209, HAJMIJPP_00564, HAJMIJPP_04614, HAJMIJPP_00210, HAJMIJPP_03804, HAJMIJPP_03809, HAJMIJPP_02877, HAJMIJPP_00602, HAJMIJPP_01289, HAJMIJPP_02194, HAJMIJPP_00055, HAJMIJPP_01904, HAJMIJPP_03023, HAJMIJPP_00721, HAJMIJPP_03725, HAJMIJPP_04330, HAJMIJPP_04331, HAJMIJPP_02878, HAJMIJPP_03811, HAJMIJPP_04770, HAJMIJPP_04680, HAJMIJPP_02503, HAJMIJPP_03928, HAJMIJPP_00905, HAJMIJPP_01239, HAJMIJPP_03019, HAJMIJPP_04278, HAJMIJPP_04342, HAJMIJPP_02529, HAJMIJPP_02785, HAJMIJPP_04140, HAJMIJPP_02906, HAJMIJPP_04100, HAJMIJPP_00928, HAJMIJPP_00043, HAJMIJPP_04318, HAJMIJPP_04646, HAJMIJPP_04640, HAJMIJPP_01887, HAJMIJPP_00090, HAJMIJPP_02879, HAJMIJPP_02373, HAJMIJPP_03681, HAJMIJPP_02963, HAJMIJPP_01106, HAJMIJPP_00034, HAJMIJPP_00022, HAJMIJPP_01015, HAJMIJPP_04169, HAJMIJPP_04620, HAJMIJPP_02814, HAJMIJPP_02198, HAJMIJPP_02714, HAJMIJPP_00744, HAJMIJPP_04611, HAJMIJPP_04653, HAJMIJPP_01824, HAJMIJPP_02719, HAJMIJPP_02371, HAJMIJPP_01214, HAJMIJPP_04630, HAJMIJPP_01157, HAJMIJPP_02151, HAJMIJPP_02400, HAJMIJPP_01297, HAJMIJPP_00162, HAJMIJPP_00091, HAJMIJPP_03420, HAJMIJPP_04337, HAJMIJPP_00094, HAJMIJPP_00093, HAJMIJPP_02142, HAJMIJPP_02149, HAJMIJPP_04375, HAJMIJPP_02143, HAJMIJPP_03707, HAJMIJPP_04762, HAJMIJPP_04763, HAJMIJPP_04765, HAJMIJPP_04764, HAJMIJPP_04766, HAJMIJPP_02845, HAJMIJPP_04612, HAJMIJPP_04613, HAJMIJPP_04771